One subsystem of 1316409.3 (emmamglass/PATHGENN), a genome-scale metabolic model of Streptococcus sp. HSISB1: 6 reactions and 4 genes.
The model file names no subsystems; reactions are grouped by the subsystem or pathway that their identifiers have in BiGG, VMH, KEGG or MetaCyc, so a group may be only a fragment of its pathway.
Gene identifiers with a prefix, such as slu:KE3_0471, appear to be sequence matches in KEGG and can belong to other species.

reaction | equation | compartment | EC | gene rule | PMID
(S,S)-Butane-2,3-diol:NAD+ oxidoreductase | (S,S)-2,3-Butanediol + NAD ⇌ NADH + H+ + ACTN | cytosol | 1.1.1.76 | slu:KE3_0471 | -
Acetoin:NAD+ oxidoreductase | ACTN + NAD ⇌ DTYL + NADH + H+ | cytosol | 1.1.1.-, 1.1.1.304, 1.1.1.5 | slu:KE3_0471 | -
(R)-Acetoin:NAD+ oxidoreductase | (-)-acetoin + NAD ⇌ NADH + H+ + DTYL | cytosol | 1.1.1.303 | slu:KE3_0471 | -
(R,R)-Butane-2,3-diol:NAD+ oxidoreductase | BDOH + NAD ⇌ NADH + H+ + ACTN | cytosol | 1.1.1.4 | slu:KE3_0471 | -
butanal dehydrogenase | Butanal + NAD + CoA ⇌ Butyryl-CoA + NADH + H+ | cytosol | 1.2.1.10, 1.2.1.57, 1.2.1.87 | slu:KE3_0170 or sif:Sinf_0222 | -
(S)-2-Hydroxy-2-Methyl-3-Oxobutanoate Carboxy-Lyase | H+ + (2S)-2-hydroxy-2-methyl-3-oxobutanoate → CO2 + (-)-acetoin | cytosol | 4.1.1.5 | slu:KE3_0726 | -

Genes: slu:KE3_0471, slu:KE3_0170, sif:Sinf_0222, slu:KE3_0726

Subsystem: Butanoate metabolism